342617.7 (emmamglass/PATHGENN): genome-scale metabolic model of Streptococcus agalactiae CJB111
File 342617.7.sbml in the GitHub repository emmamglass/PATHGENN.

The model has 1086 reactions, 1169 metabolites and 811 genes. Metabolites by compartment: cytosol 1126, extracellular 43.
The model file names no subsystems; reactions are grouped by the subsystem or pathway that their identifiers have in BiGG, VMH, KEGG or MetaCyc, so a group may be only a fragment of its pathway.

Subsystems (reactions, genes):
- Reactions with no subsystem: 140, 133
- Purine metabolism: 87, 100
- Pyrimidine metabolism: 71, 77
- Exchange and demand reactions: 44, 0
- Transport: 41, 0
- Fatty acid biosynthesis: 39, 19
- Glycolysis / Gluconeogenesis: 27, 38
- Aminoacyl-tRNA biosynthesis: 21, 33
- Metabolism of xenobiotics by cytochrome P450: 21, 6
- Cysteine and methionine metabolism: 20, 29
- Pentose phosphate pathway: 18, 31
- Starch and sucrose metabolism: 18, 21
- Amino sugar and nucleotide sugar metabolism: 18, 20
- Porphyrin and chlorophyll metabolism: 18, 15
- Galactose metabolism: 17, 25
- Glycine, serine and threonine metabolism: 17, 21
- Arginine and proline metabolism: 16, 23
- Fatty acid elongation: 16, 4
- Phenylalanine metabolism: 15, 17
- Ubiquinone and other terpenoid-quinone biosynthesis: 15, 6
- Nicotinate and nicotinamide metabolism: 15, 19
- Valine, leucine and isoleucine degradation: 15, 5
- Phenylalanine, tyrosine and tryptophan biosynthesis: 14, 18
- Folate biosynthesis: 14, 9
- Terpenoid backbone biosynthesis: 13, 11
- One carbon pool by folate: 13, 11
- Alanine, aspartate and glutamate metabolism: 13, 17
- Pentose and glucuronate interconversions: 12, 12
- Fructose and mannose metabolism: 12, 24
- Glycerophospholipid metabolism: 12, 9
- Peptidoglycan biosynthesis: 11, 22
- Drug metabolism - other enzymes: 10, 13
- Riboflavin metabolism: 10, 18
- Pantothenate and CoA biosynthesis: 10, 9
- Methane metabolism: 9, 8
- Glycerolipid metabolism: 9, 15
- Pyruvate metabolism: 9, 16
- Selenocompound metabolism: 8, 23
- Limonene and pinene degradation: 8, 4
- Vitamin B6 metabolism: 8, 5
- Thiamine metabolism: 8, 7
- Benzoate degradation: 7, 8
- Xylene degradation: 7, 4
- Streptomycin biosynthesis: 6, 8
- Butanoate metabolism: 6, 4
- Fluorobenzoate degradation: 6, 1
- Lysine biosynthesis: 5, 9
- Aminobenzoate degradation: 5, 7
- Glyoxylate and dicarboxylate metabolism: 5, 11
- Steroid hormone biosynthesis: 5, 2
- Fatty Acid Degradation: 4, 7
- Propanoate metabolism: 4, 7
- Drug metabolism - cytochrome P450: 4, 4
- Glutathione metabolism: 4, 4
- Inositol phosphate metabolism: 4, 3
- Sphingolipid metabolism: 3, 3
- Nitrogen metabolism: 3, 9
- D-Alanine metabolism: 3, 5
- Carbon fixation in photosynthetic organisms: 3, 7
- Sulfur metabolism: 3, 4
- D-Glutamine and D-glutamate metabolism: 3, 4
- Histidine metabolism: 3, 2
- Valine, leucine and isoleucine biosynthesis: 3, 2
- Nitrotoluene degradation: 3, 2
- Synthesis and degradation of ketone bodies: 3, 1
- Styrene degradation: 2, 5
- Tryptophan metabolism: 2, 4
- Ascorbate and aldarate metabolism: 2, 8
- Lipopolysaccharide biosynthesis: 2, 2
- Naphthalene degradation: 2, 4
- Taurine and hypotaurine metabolism: 2, 3
- Phenylpropanoid biosynthesis: 2, 2
- Biosynthesis of type II polyketide products: 2, 1
- Lipoic acid metabolism: 2, 3
- Penicillin and cephalosporin biosynthesis: 2, 3
- Biotin metabolism: 2, 2
- Cyanoamino acid metabolism: 2, 1
- Carotenoid biosynthesis: 2, 1
- peptidoglycan biosynthesis II (staphylococci): 2, 0
- yersiniabactin biosynthesis: 2, 0
- muropeptide degradation: 2, 0
- Biosynthesis of ansamycins: 1, 5
- N-Glycan biosynthesis: 1, 2
- Biosynthesis of unsaturated fatty acids: 1, 4
- Lysine degradation: 1, 1
- molybdenum cofactor biosynthesis: 1, 2
- pyruvate fermentation to acetate and lactate I: 1, 5
- Chloroalkane and chloroalkene degradation: 1, 4
- Tyrosine metabolism: 1, 4
- Zeatin biosynthesis: 1, 1
- cyanate degradation: 1, 1
- Retinol metabolism: 1, 3
- Caprolactam degradation: 1, 2
- superpathway of (Kdo)2-lipid A biosynthesis: 1, 1
- Citrate cycle (TCA cycle): 1, 2
- enterobacterial common antigen biosynthesis: 1, 1
- glycerol degradation V: 1, 5
- Chlorocyclohexane and chlorobenzene degradation: 1, 2
- Glycosphingolipid biosynthesis - ganglio series: 1, 2
- base-degraded thiamine salvage: 1, 1
- Phosphonate and phosphinate metabolism: 1, 1
- superpathway of seleno-compound metabolism: 1, 1
- Geraniol degradation: 1, 1
- superpathway of cytosolic glycolysis (plants), pyruvate dehydrogenase and TCA cycle: 1, 2
- Flavone and flavonol biosynthesis: 1, 1
- beta-Alanine metabolism: 1, 1
- unsaturated, even numbered fatty acid beta-oxidation: 1, 1
- trehalose degradation I (low osmolarity): 1, 1
- ribose phosphorylation: 1, 1
- Butirosin and neomycin biosynthesis: 1, 1
- superpathway of coenzyme A biosynthesis III (mammals): 1, 0
- poly(ribitol phosphate) wall teichoic acid biosynthesis I (B. subtilis): 1, 0
- L-proline biosynthesis II (from arginine): 1, 0
- superpathway of histidine, purine, and pyrimidine biosynthesis: 1, 0
- salicylate degradation III: 1, 0
- lovastatin biosynthesis: 1, 0
- hydrogen production I: 1, 0
- 1,3-propanediol biosynthesis (engineered): 1, 0
- archaetidylserine and archaetidylethanolamine biosynthesis: 1, 0
- nitrite-dependent anaerobic methane oxidation: 1, 0
- nitrogen fixation II (flavodoxin): 1, 0

Biomass reaction Biomass Reaction: 0.4 Protein biosynthesis + 0.15 RNA transcription + 0.05 DNA replication + 0.05 Lipid + 0.2 Cell Wall polymer + 0.2 Cofactor Pool + 20 H2O + 20 ATP => Biomass + 20 ADP + 20 Phosphate